Cysteine and methionine metabolism in Staphylococcus aureus (strain COL)
Subsystem of Path2Models BMID000000141660, a genome-scale metabolic model of Staphylococcus aureus (strain COL). It holds 26 reactions and 21 genes.
The model assigns no subsystems; reactions are grouped by the KEGG pathway of their KEGG reaction, so a group may be only a fragment of its pathway. Arrows are two-way because the pipeline did not curate directions.

1. ATP:L-aspartate 4-phosphotransferase, EC 2.7.2.4
   ATP + L-aspartate(1-) ⇌ 4-phosphonato-L-aspartic acid(2-) + ADP  (intracellular)
   Genes: SACOL1360 or SACOL1428

2. L-Aspartate-4-semialdehyde:NADP+ oxidoreductase (phosphorylating), EC 1.2.1.11
   H(+) + 4-phosphonato-L-aspartic acid(2-) + NADPH ⇌ L-aspartate 4-semialdehyde + NADP(+) + phosphate  (intracellular)
   Genes: SACOL1429

3. L-Homoserine:NAD+ oxidoreductase, EC 1.1.1.3
   H(+) + NADH(2-) + L-aspartate 4-semialdehyde ⇌ L-homoserine zwitterion + NAD(+)  (intracellular)
   Genes: SACOL1362

4. L-homoserine:NADP+ oxidoreductase, EC 1.1.1.3
   H(+) + L-aspartate 4-semialdehyde + NADPH ⇌ L-homoserine zwitterion + NADP(+)  (intracellular)
   Genes: SACOL1362

5. Acetyl-CoA:L-homoserine O-acetyltransferase, EC 2.3.1.31
   CoA + O-acetyl-L-homoserine zwitterion ⇌ acetyl-CoA(4-) + L-homoserine zwitterion  (intracellular)
   Genes: SACOL0012

6. acetyl-CoA:L-serine O-acetyltransferase, EC 2.3.1.30
   CoA + O-acetyl-L-serine zwitterion ⇌ acetyl-CoA(4-) + L-serine  (intracellular)
   Genes: SACOL0575

7. L-Serine hydro-lyase, EC 4.3.1.17
   2-aminoacrylic acid + H2O ⇌ L-serine  (intracellular)
   Genes: SACOL2544 or SACOL2545

8. 3-Mercaptolactate:NAD+ oxidoreductase, EC 1.1.1.27
   H(+) + NADH(2-) + 3-mercaptopyruvate ⇌ NAD(+) + 3-Mercaptolactate  (intracellular)
   Genes: SACOL0222 or SACOL2618

9. Methylthioadenosine methylthioribohydrolase, EC 3.2.2.16, 3.2.2.9
   adenine + 5-S-methyl-5-thio-alpha-D-ribofuranose ⇌ 5'-S-methyl-5'-thioadenosine + H2O  (intracellular)
   Genes: SACOL1655

10. L-cystathionine L-homocysteine-lyase (deaminating; pyruvate-forming), EC 4.4.1.8
   H2O + L-cystathionine dizwitterion ⇌ homocysteine zwitterion + NH4(+) + pyruvate  (intracellular)
   Genes: SACOL0430

11. 5-Methyltetrahydropteroyltri-L-glutamate:L-homocysteine S-methyltransferase, EC 2.1.1.14
   homocysteine zwitterion + 5-methyltetrahydropteroyltri-L-glutamate(4-) ⇌ tetrahydropteroyltri-L-glutamate(4-) + L-methionine zwitterion  (intracellular)
   Genes: SACOL0428 or SACOL0429

12. ATP:L-methionine S-adenosyltransferase, EC 2.5.1.6
   H2O + ATP + L-methionine zwitterion ⇌ diphosphate(3-) + S-adenosyl-L-methionine + phosphate  (intracellular)
   Genes: SACOL1837

13. S-Adenosyl-L-methionine:L-homocysteine S-methyltransferase, EC 2.1.1.-, 2.1.1.10
   H(+) + S-adenosyl-L-homocysteine + L-methionine zwitterion ⇌ homocysteine zwitterion + S-adenosyl-L-methionine  (intracellular)
   Genes: SACOL0429 or SACOL0428

14. S-(5-deoxy-D-ribos-5-yl)-L-homocysteine homocysteine-lyase [(4S)-4,5-dihydroxypentan-2,3-dione-forming], EC 4.4.1.21
   homocysteine zwitterion + (S)-4,5-dihydroxypentane-2,3-dione ⇌ S-(5-deoxy-D-ribos-5-yl)-L-homocysteine zwitterion  (intracellular)
   Genes: SACOL2126

15. S-Adenosyl-L-homocysteine homocysteinylribohydrolase, EC 3.2.2.9
   adenine + S-(5-deoxy-D-ribos-5-yl)-L-homocysteine zwitterion ⇌ S-adenosyl-L-homocysteine + H2O  (intracellular)
   Genes: SACOL1655

16. O4-succinyl-L-homoserine:hydrogen sulfide S-(3-amino-3-carboxypropyl)transferase, EC 2.5.1.-, 2.5.1.48, 4.2.99.9
   O-succinyl-L-homoserinate(1-) + hydrogen sulfide ⇌ homocysteine zwitterion + succinate(2-)  (intracellular)
   Genes: SACOL0431 or SACOL0503

17. O-acetyl-L-homoserine acetate-lyase (L-homocysteine forming), EC 2.5.1.49
   H(+) + thioredoxin + trioxidosulfanidosulfate(1-) + O-acetyl-L-homoserine zwitterion ⇌ homocysteine zwitterion + thioredoxin disulfide + acetate + HSO(3)(-)  (intracellular)
   Genes: SACOL0431 or SACOL0503

18. O3-acetyl-L-serine:hydrogen-sulfide 2-amino-2-carboxyethyltransferase, EC 2.5.1.47, 2.5.1.49, 2.5.1.65, 4.2.99.8
   acetate + L-cysteine zwitterion ⇌ O-acetyl-L-serine zwitterion + hydrogen sulfide  (intracellular)
   Genes: SACOL0100 or SACOL0502 or SACOL0557

19. L-Cysteine hydrogen-sulfide-lyase (deaminating; pyruvate-forming), EC 4.1.99.1, 4.4.1.1, 4.4.1.8
   H2O + L-cysteine zwitterion ⇌ H(+) + NH4(+) + pyruvate + hydrogen sulfide  (intracellular)
   Genes: SACOL0430

20. O-acetyl-L-homoserine:hydrogen sulfide S-(3-amino-3-carboxypropyl)transferase, EC 2.5.1.49, 4.2.99.10, 4.2.99.8
   O-acetyl-L-homoserine zwitterion + hydrogen sulfide ⇌ homocysteine zwitterion + acetate  (intracellular)
   Genes: SACOL0431 or SACOL0503

21. O-Acetyl-L-homoserine succinate-lyase (adding cysteine), EC 2.5.1.48, 2.5.1.49, 4.2.99.9
   H(+) + acetate + L-cystathionine dizwitterion ⇌ L-cysteine zwitterion + O-acetyl-L-homoserine zwitterion  (intracellular)
   Genes: SACOL0431 or SACOL0503

22. O-Succinyl-L-homoserine succinate-lyase (adding cysteine), EC 2.5.1.48, 4.2.99.9
   H(+) + succinate(2-) + L-cystathionine dizwitterion ⇌ L-cysteine zwitterion + O-succinyl-L-homoserinate(1-)  (intracellular)
   Genes: SACOL0431 or SACOL0503

23. O-Succinyl-L-homoserine succinate-lyase (deaminating; 2-oxobutanoate-forming), EC 2.5.1.48, 4.2.99.9
   H(+) + H2O + O-succinyl-L-homoserinate(1-) ⇌ 2 H(+) + NH4(+) + 2-oxobutanoate + succinate(2-)  (intracellular)
   Genes: SACOL0431 or SACOL0503

24. L-Cystine L-Cysteine-lyase (deaminating), EC 4.4.1.1, 4.4.1.8
   H2O + L-cystine zwitterion ⇌ NH4(+) + pyruvate + 3-disulfanyl-L-alanine zwitterion  (intracellular)
   Genes: SACOL0430

25. 5-Methyltetrahydrofolate:L-homocysteine S-methyltransferase, EC 2.1.1.13, 2.1.1.14
   L-methionine zwitterion + (6S)-5,6,7,8-tetrahydrofolate ⇌ homocysteine zwitterion + 5-methyltetrahydrofolate(2-)  (intracellular)
   Genes: SACOL0428 or SACOL0429

26. Trimethylaminoacetate:L-homosysteine S-methyltransferase, EC 2.1.1.5
   homocysteine zwitterion + betaine ⇌ N,N-dimethylglycine zwitterion + L-methionine zwitterion  (intracellular)
   Genes: SACOL0428 or SACOL0429